One subsystem of AGORA2 Escherichia coli TW00353, a genome-scale metabolic model of Escherichia coli TW00353, version 2.01: 13 reactions and 14 genes.

reaction | equation | compartment | EC | gene rule | PMID
Erythrose 4-phosphate dehydrogenase | D-Erythrose 4-phosphate + H2O + NAD+ <=> 4-Phospho-D-erythronate + 2 H+ + NADH | cytosol | 1.2.1.72 | (BD92_RS13590 or BD92_RS15225) or BD92_RS07920 | -
Erythronate 4-phosphate (4per) dehydrogenase | 4-Phospho-D-erythronate + NAD+ <=> H+ + NADH + 2-Oxo-3-hydroxy-4-phosphobutanoate | cytosol | 1.1.1.290 | 1005564.3.2727_3.peg | -
O-Phospho-4-hydroxy-L-threonine:2-oxoglutarate aminotransferase | L-glutamate + 2-Oxo-3-hydroxy-4-phosphobutanoate <=> 2-Oxoglutarate + O-Phospho-4-hydroxy-L-threonine | cytosol | 2.6.1.52 | 1005564.3.1113.peg | -
4-Hydroxy-L-threonine synthase | H2O + O-Phospho-4-hydroxy-L-threonine => 4-Hydroxy-L-threonine + phosphate | cytosol | 4.2.3.1 | BD92_RS00530 | -
NAD-dependent threonine 4-phosphate dehydrogenase | NAD+ + O-Phospho-4-hydroxy-L-threonine <=> 2-Amino-3-oxo-4-phosphonooxybutyrate + H+ + NADH | cytosol | 1.1.1.262 | 1005564.3.216_6.peg | -
4-hydroxythreonine-4-phosphate dehydrogenase | 2-Amino-3-oxo-4-phosphonooxybutyrate + H+ => 3-Amino-2-oxopropyl phosphate + CO2 | cytosol | 1.1.1.262 | - | -
pyridoxine 5-phosphate synthase | 3-Amino-2-oxopropyl phosphate + 1-deoxy-D-xylulose 5-phosphate => 2 H2O + H+ + Pyridoxine 5-phosphate + phosphate | cytosol | 2.6.99.2 | 1005564.3.2953.peg | -
Pyridoxine 5-Phosphate Oxidase | O2 + Pyridoxine 5-phosphate => Hydrogen peroxide + Pyridoxal 5-phosphate | cytosol | 1.4.3.5 | 1005564.3.1948.peg | -
pyridoxine 5-phosphate oxidase (anaerboic | NAD+ + Pyridoxine 5-phosphate => H+ + NADH + Pyridoxal 5-phosphate | cytosol | 1.4.3.5 | - | -
Pyridoxamine Kinase | ATP + Pyridoxamine => ADP + H+ + Pyridoxamine 5-phosphate | cytosol | 2.7.1.35 | BD92_RS14295 or BD92_RS10285 | -
Pyridoxamine 5-Phosphate Oxidase | H2O + O2 + Pyridoxamine 5-phosphate => Hydrogen peroxide + Ammonium + Pyridoxal 5-phosphate | cytosol | 1.4.3.5 | BD92_RS14285 | -
Pyridoxal Kinase | ATP + Pyridoxal => ADP + H+ + Pyridoxal 5-phosphate | cytosol | 2.7.1.35 | 1005564.3.1946_11.peg or 1005564.3.2808_11.peg | -
Pyridoxine Kinase | ATP + Pyridoxine => ADP + H+ + Pyridoxine 5-phosphate | cytosol | 2.7.1.35 | BD92_RS14295 or BD92_RS10285 | -

Subsystem: Vitamin B6 metabolism